AGORA 1.03 Bifidobacterium animalis lactis Bl-04, ATCC SD5219: Ubiquinone and other terpenoid-quinone biosynthesis
Organism: Bifidobacterium animalis lactis Bl-04, ATCC SD5219
15 reactions and 2 genes.

reaction | equation | compartment | EC | gene rule | PMID
Chorismate pyruvate lyase | chorismate → 4-hydroxybenzoate + pyruvate | cytosol | 4.1.3.40 | - | -
Hydroxybenzoate octaprenyltransferase | 4-hydroxybenzoate + all-trans-Octaprenyl diphosphate → 3-Octaprenyl-4-hydroxybenzoate + Diphosphate | cytosol | 2.5.1.39 | - | -
Octaprenyl-hydroxybenzoate decarboxylase | 3-Octaprenyl-4-hydroxybenzoate + H+ → 2-Octaprenylphenol + CO2 | cytosol | 4.1.1.98 | - | -
R04987 | 2-Octaprenylphenol + H+ + NADPH + O2 → 2-Octaprenyl-6-hydroxyphenol + H2O + NADP+ | cytosol | - | 580050.13.peg.200 | -
2-octaprenyl-6-hydroxyphenol methylase | 2-Octaprenyl-6-hydroxyphenol + S-Adenosyl-L-methionine → 2-Octaprenyl-6-methoxyphenol + S-Adenosyl-L-homocysteine + H+ | cytosol | 2.1.1.222 | - | -
2-octaprenyl-6-methoxyphenol hydroxylase (anaerobic) | 2-Octaprenyl-6-methoxyphenol + 2 ATP + 3 H2O + NAD+ → 2-Octaprenyl-6-methoxy-1,4-benzoquinol + 2 ADP + 3 H+ + NADH + 2 phosphate | cytosol | - | - | -
2-Octaprenyl-6-methoxy-benzoquinol methylase | 2-Octaprenyl-6-methoxy-1,4-benzoquinol + S-Adenosyl-L-methionine → 2-Octaprenyl-3-methyl-6-methoxy- 1,4-benzoquinol + S-Adenosyl-L-homocysteine + H+ | cytosol | 2.1.1.201 | - | -
2-Octaprenyl-3-methyl-6-methoxy-1,4-benzoquinol hydroxylase (anaerobic) | 2-Octaprenyl-3-methyl-6-methoxy- 1,4-benzoquinol + 2 ATP + 3 H2O + NAD+ → 2-Octaprenyl-3-methyl-5-hydroxy-6-methoxy-1,4-benzoquinol + 2 ADP + 3 H+ + NADH + 2 phosphate | cytosol | - | - | -
3-Dimethylubiquinonol 3-methyltransferase | 2-Octaprenyl-3-methyl-5-hydroxy-6-methoxy-1,4-benzoquinol + S-Adenosyl-L-methionine → S-Adenosyl-L-homocysteine + H+ + Ubiquinol-8 | cytosol | 2.1.1.64 | - | -
S-adenosylmethione:2-demthylmenaquinone methyltransferase (menaquinone 7), reversed | S-Adenosyl-L-homocysteine + H+ + Menaquinone 7 → 2-Demethylmenaquinone 7 + S-Adenosyl-L-methionine | cytosol | - | - | -
1,4-dihydroxy-2-naphthoate polyprenyltransferase | 2-Demethylmenaquinone 7 + CO2 + NADH + Diphosphate → 1,4-Dihydroxy-2-naphthoate + all-trans-Heptaprenyl diphosphate + NAD+ | cytosol | - | - | -
1,4-dihydroxy-2-naphthoate octaprenyltransferase (EC 2.5.1.74) | 1,4-Dihydroxy-2-naphthoate + Phytyl diphosphate ⇌ CO2 + Demethylphylloquinone + H+ + Diphosphate | cytosol | - | 580050.13.peg.455 | -
1,4-dihydroxy-2-naphthoate octaprenyltransferase | 1,4-Dihydroxy-2-naphthoate + H+ + all-trans-Octaprenyl diphosphate → 2-Demethylmenaquinol 8 + CO2 + Diphosphate | cytosol | 2.5.1.74 | 580050.13.peg.455 | -
S-adenosylmethione:2-demthylmenaquinone methyltransferase (menaquinone 8) | 2-Demethylmenaquinone 8 + S-Adenosyl-L-methionine ⇌ S-Adenosyl-L-homocysteine + H+ + Menaquinone 8 | cytosol | - | - | -
2-Octaprenylphenol hydroxylase (anaerobic) | 2-Octaprenylphenol + 2 ATP + 3 H2O + NAD+ → 2-Octaprenyl-6-hydroxyphenol + 2 ADP + 3 H+ + NADH + 2 phosphate | cytosol | - | - | -